L-arginine biosynthesis IV (archaebacteria) in an organism or community that the file does not name
Subsystem of R_bromii_L263 (cumbof/muODE), a genome-scale metabolic model of an organism or community that the file does not name. It holds 5 reactions and 5 genes.

1. hydrogen-carbonate:L-glutamine amido-ligase (ADP-forming, carbamate-phosphorylating), EC 6.3.5.5
   H2O + 2 ATP + L-Glutamine + H2CO3 → Phosphate + 2 H+ + 2 ADP + L-Glutamate + Carbamoylphosphate  (cytosol)
   Genes: NZ_DS480316_1_22 and NZ_DS480316_1_23

2. Carbamoyl-phosphate:L-ornithine carbamoyltransferase, EC 2.1.3.3
   Carbamoylphosphate + Ornithine → Phosphate + H+ + Citrulline  (cytosol)
   Genes: NZ_DS480312_1_470

3. L-Citrulline:L-aspartate ligase (AMP-forming), EC 6.3.4.5
   ATP + L-Aspartate + Citrulline → PPi + 2 H+ + AMP + L-Argininosuccinate  (cytosol)
   Genes: NZ_DS480318_1_41

4. 2-(Nomega-L-arginino)succinate arginine-lyase (fumarate-forming), EC 4.3.2.1
   L-Argininosuccinate ⇌ Fumarate + L-Arginine  (cytosol)
   Genes: NZ_DS480316_1_13

5. rxn07456, EC 6.3.5.5
   2 ATP + NH3 + H2CO3 → Phosphate + 2 H+ + 2 ADP + Carbamoylphosphate  (cytosol)
   Genes: NZ_DS480316_1_22 and NZ_DS480316_1_23

Genes: NZ_DS480316_1_22, NZ_DS480316_1_23, NZ_DS480316_1_13, NZ_DS480312_1_470, NZ_DS480318_1_41